Vitamin E metabolism in Homo sapiens
Subsystem of Imatm1 (ssbio/Alveolar-Macrophage), a genome-scale metabolic model of Homo sapiens. It holds 11 reactions and 22 genes.

- 5-nitro-gamma-tocopherol <-> gamma-tocopheroxyl-radical + nitrite in the cytosol. MAR06459, no gene assigned. PMID 11890747, 9789014.
- gamma-tocopheroxyl-radical + H+ <-> gamma-tocopherol in the cytosol. MAR06456, no gene assigned. PMID 9789014.
- 5-nitro-gamma-tocopherol + H2O <-> gamma-tocopherol + H+ + peroxynitrite in the cytosol. MAR06460, no gene assigned. PMID 11890747.
- 8alpha-hydroxy-gamma-tocopherone <-> gamma-tocopheroxyl-radical + hydroxide in the cytosol. MAR06457, no gene assigned. PMID 10385606, 9789014, 11722951.
- gamma-tocopheroxyl-radical + H2O <-> 8alpha-hydroxy-gamma-tocopherone + H+ in the cytosol. MAR04007 (EC 1.3.3.6), no gene assigned. PMID 10385606, 11722951, 9789014.
- alpha-tocopheryl hydroquinone [cytosol] + ubiquinone [mitochondria] <-> alpha-tocopheryl quinone [cytosol] + ubiquinol [mitochondria]. MAR06500, no gene assigned. PMID 9223282.
- alpha-tocopheryl hydroquinone + ubiquinone <-> alpha-tocopheryl quinone + ubiquinol in the cytosol. MAR03047 (EC 1.14.99.10), no gene assigned. PMID 9223282.
- gamma-carboxyethyl-hydroxychroman + UDP-glucuronate -> gamma-CEHC-glucuronide + UDP in the cytosol. MAR06490 (EC 2.4.1.17), encoded by UGT2B10 or UGT2A3 or UGT2B28 or UGT3A1 or UGT2B4 or UGT1A6 or UGT3A2 or UGT2B7 or UGT2A1 or UGT2B15 or UGT2B17 or UGT2B11 or UGT1A5 or UGT1A9 or UGT1A1 or UGT1A8 or UGT1A10 or UGT1A3 or UGT1A7 or UGT1A4. PMID 10191290.
- gamma-CEHC-glucuronide + H2O <-> gamma-carboxyethyl-hydroxychroman + glucuronate + H+ in the cytosol. MAR06492 (EC 3.2.1.31), encoded by KL or GUSB. PMID 10191290.
- 3-carboxy-alpha-chromanol + UDP-glucuronate -> alpha-CEHC-glucuronide + UDP in the cytosol. MAR06495 (EC 2.4.1.17), encoded by UGT2B10 or UGT2A3 or UGT2B28 or UGT3A1 or UGT2B4 or UGT1A6 or UGT3A2 or UGT2B7 or UGT2A1 or UGT2B15 or UGT2B17 or UGT2B11 or UGT1A5 or UGT1A9 or UGT1A1 or UGT1A8 or UGT1A10 or UGT1A3 or UGT1A7 or UGT1A4. PMID 10191290.
- alpha-CEHC-glucuronide + H2O -> 3-carboxy-alpha-chromanol + glucuronate + H+ in the cytosol. MAR06496 (EC 3.2.1.31), encoded by KL or GUSB. PMID 10191290, 11818531, 11087858, 10690708.